Valine, leucine and isoleucine degradation in Arabidopsis thaliana
Subsystem of Model Exported from COBRA Toolbox (LucianaMartins26/DielModels), a genome-scale metabolic model of Arabidopsis thaliana. It holds 32 reactions and 31 genes.

- 2 Acetyl-CoA Day <-> Acetoacetyl-CoA Day + CoA_m Day in the unknownCompartment5 Day. acetyl-CoA C-acyltransferase, putative / 3-ketoacyl-CoA thiolase, putative (EC 2.3.1.9), encoded by ACAT2 [AT5G48230].
- 2 Acetyl-CoA Day <-> Acetoacetyl-CoA Day + CoA Day in the unknownCompartment6 Day. acetyl-CoA C-acyltransferase, putative / 3-ketoacyl-CoA thiolase, putative (EC 2.3.1.9), encoded by ACAT2 [AT5G48230].
- 2 Acetyl-CoA Day <-> Acetoacetyl-CoA Day + CoA_x Day in the unknownCompartment8 Day. acetyl-CoA C-acyltransferase, putative / 3-ketoacyl-CoA thiolase, putative (EC 2.3.1.9), encoded by ACAT2 [AT5G48230].
- 2-Oxoglutarate_c Day + L-Leucine Day <-> 4-Methyl-2-oxopentanoate Day + L-Glutamate_c Day in the unknownCompartment3 Day. branched-chain amino acid aminotransferase 1 / branched-chain amino acid transaminase 1 (BCAT1) (EC 2.6.1.6, 2.6.1.67), no gene assigned.
- 4-Methyl-2-oxopentanoate Day + Lipoamide Day -> CO2_c Day + S-(3-Methylbutanoyl)-dihydrolipoamide Day in the unknownCompartment3 Day. 2-oxoisovalerate dehydrogenase, putative / 3-methyl-2-oxobutanoate dehydrogenase, putative / branched-chain alpha-keto acid dehydrogenase E1 alpha subunit, putative (EC 1.2.4.4), encoded by AT1G21400 or BCDH BETA1 [AT1G55510] or DIN4 [AT3G13450] or AT5G09300 or AT5G34780.
- CoA_c Day + S-(3-Methylbutanoyl)-dihydrolipoamide Day -> 3-Methylbutanoyl-CoA Day + Dihydrolipoamide Day in the unknownCompartment3 Day. branched chain alpha-keto acid dehydrogenase E2 subunit (din3) (EC 2.3.1.168), encoded by BCE2 [AT3G06850].
- 3-Methylbutanoyl-CoA Day + FAD Day -> 3-Methylcrotonyl-CoA Day + FADH2 Day in the unknownCompartment3 Day. acyl-CoA dehydrogenase-related (EC 1.3.99.10, 1.3.99.3), encoded by IBR3 [AT3G06810] or IVD [AT3G45300].
- 3-Hydroxyisovaleryl-CoA Day <-> 3-Methylcrotonyl-CoA Day + H2O_c Day in the unknownCompartment3 Day. enoyl-CoA hydratase/isomerase family protein (EC 4.2.1.17), encoded by MFP2 [AT3G06860] or ECHIA [AT4G16210] or AT4G16800 or AIM1 [AT4G29010].
- 3-Methylcrotonyl-CoA Day + ATP_c Day + HCO3- Day -> 3-Methylglutaconyl-CoA Day + ADP_c Day + Orthophosphate_c Day in the unknownCompartment3 Day. methylcrotonyl-CoA carboxylase alpha chain, mitochondrial / 3-methylcrotonyl-CoA carboxylase 1 (MCCA) (EC 6.4.1.4), encoded by MCCB [AT4G34030].
- (S)-3-Hydroxy-3-methylglutaryl-CoA Day + CoA_c Day <-> Acetoacetyl-CoA Day + Acetyl-CoA Day + H2O_c Day in the unknownCompartment3 Day. hydroxymethylglutaryl-CoA synthase / HMG-CoA synthase / 3-hydroxy-3-methylglutaryl coenzyme A synthase (EC 2.3.3.10), encoded by HMGS [AT4G11820].
- 2 Acetyl-CoA Day <-> Acetoacetyl-CoA Day + CoA_c Day in the unknownCompartment3 Day. acetyl-CoA C-acyltransferase, putative / 3-ketoacyl-CoA thiolase, putative (EC 2.3.1.16, 2.3.1.9), encoded by PKT4 [AT1G04710] or PKT3 [AT2G33150] or ACAT2 [AT5G48230] or KAT5 [AT5G48880].
- 2-Methylacetoacetyl-CoA Day + CoA_c Day -> Acetyl-CoA Day + Propanoyl-CoA Day in the unknownCompartment3 Day. acetyl-CoA C-acyltransferase, putative / 3-ketoacyl-CoA thiolase, putative (EC 2.3.1.16), encoded by PKT4 [AT1G04710] or PKT3 [AT2G33150] or KAT5 [AT5G48880].
- (S)-3-Hydroxy-3-methylglutaryl-CoA Day <-> Acetoacetate Day + Acetyl-CoA Day in the unknownCompartment3 Day. hydroxymethylglutaryl-CoA lyase, putative / 3-hydroxy-3-methylglutarate-CoA lyase, putative / HMG-CoA lyase, putative (EC 4.1.3.4), encoded by AT2G26800.
- (S)-Methylmalonate semialdehyde Day + CoA_c Day + NAD+ Day -> CO2_c Day + H+_c Day + NADH Day + Propanoyl-CoA Day in the unknownCompartment3 Day. methylmalonate-semialdehyde dehydrogenase, putative (EC 1.2.1.27), encoded by ALDH6B2 [AT2G14170].
- (S)-3-Hydroxyisobutyrate Day + NAD+ Day <-> (S)-Methylmalonate semialdehyde Day + H+_c Day + NADH Day in the unknownCompartment3 Day. 6-phosphogluconate dehydrogenase NAD-binding domain-containing protein (EC 1.1.1.35), encoded by MFP2 [AT3G06860] or AIM1 [AT4G29010].
- (S)-Methylmalonate semialdehyde Day + H2O_c Day + NAD+ Day -> Methylmalonate Day + NADH Day in the unknownCompartment3 Day. aldehyde dehydrogenase, mitochondrial (ALDH3) (EC 1.2.1.3), encoded by ALDH2B7 [AT1G23800] or ALDH7B4 [AT1G54100] or ALDH2B4 [AT3G48000] or ALDH3I1 [AT4G34240].
- CoA_c Day + S-(2-Methylpropanoyl)-dihydrolipoamide Day -> 2-Methylpropanoyl-CoA Day + Dihydrolipoamide Day in the unknownCompartment3 Day. branched chain alpha-keto acid dehydrogenase E2 subunit (din3) (EC 2.3.1.168), encoded by BCE2 [AT3G06850].
- 2-Methylpropanoyl-CoA Day + FAD Day -> 2-Methylprop-2-enoyl-CoA Day + FADH2 Day in the unknownCompartment3 Day. acyl-CoA dehydrogenase-related (EC 1.3.99.12, 1.3.99.2), no gene assigned.
- 2-Methylprop-2-enoyl-CoA Day + H2O_c Day -> (S)-3-Hydroxyisobutyryl-CoA Day in the unknownCompartment3 Day. enoyl-CoA hydratase/isomerase family protein (EC 4.2.1.17), encoded by MFP2 [AT3G06860] or ECHIA [AT4G16210] or AT4G16800 or AIM1 [AT4G29010].
- CoA_c Day + S-(2-Methylbutanoyl)-dihydrolipoamide Day -> 2-Methylbutanoyl-CoA Day + Dihydrolipoamide Day in the unknownCompartment3 Day. branched chain alpha-keto acid dehydrogenase E2 subunit (din3) (EC 2.3.1.168), encoded by BCE2 [AT3G06850].
- 2-Methylbutanoyl-CoA Day + FAD Day -> 2-Methylbut-2-enoyl-CoA Day + FADH2 Day in the unknownCompartment3 Day. acyl-CoA dehydrogenase-related (EC 1.3.99.12, 1.3.99.2), no gene assigned.
- 2-Methylbut-2-enoyl-CoA Day + H2O_c Day -> (2S,3S)-3-Hydroxy-2-methylbutanoyl-CoA Day in the unknownCompartment3 Day. enoyl-CoA hydratase/isomerase family protein (EC 4.2.1.17), encoded by MFP2 [AT3G06860] or ECHIA [AT4G16210] or AT4G16800 or AIM1 [AT4G29010].
- 4-Methyl-2-oxopentanoate Day + Thiamin diphosphate_c Day -> 3-Methyl-1-hydroxybutyl-ThPP Day + CO2_c Day in the unknownCompartment3 Day. 2-oxoisovalerate dehydrogenase, putative / 3-methyl-2-oxobutanoate dehydrogenase, putative / branched-chain alpha-keto acid dehydrogenase E1 alpha subunit, putative (EC 1.2.4.4), encoded by AT1G21400 or BCDH BETA1 [AT1G55510] or DIN4 [AT3G13450] or AT5G09300 or AT5G34780.
- 3-Methyl-1-hydroxybutyl-ThPP Day + Enzyme N6-(lipoyl)lysine Day -> Thiamin diphosphate_c Day + [Dihydrolipoyllysine-residue (2-methylpropanoyl)transferase] S-(3-methylbutanoyl)dihydrolipoyllysine Day in the unknownCompartment3 Day. 2-oxoisovalerate dehydrogenase, putative / 3-methyl-2-oxobutanoate dehydrogenase, putative / branched-chain alpha-keto acid dehydrogenase E1 alpha subunit, putative (EC 1.2.4.4), encoded by AT1G21400 or BCDH BETA1 [AT1G55510] or DIN4 [AT3G13450] or AT5G09300 or AT5G34780.
- 3-Methyl-2-oxobutanoic acid Day + Thiamin diphosphate_c Day -> 2-Methyl-1-hydroxypropyl-ThPP Day + CO2_c Day in the unknownCompartment3 Day. 2-oxoisovalerate dehydrogenase, putative / 3-methyl-2-oxobutanoate dehydrogenase, putative / branched-chain alpha-keto acid dehydrogenase E1 alpha subunit, putative (EC 1.2.4.4), encoded by AT1G21400 or BCDH BETA1 [AT1G55510] or DIN4 [AT3G13450] or AT5G09300 or AT5G34780.
- 2-Methyl-1-hydroxypropyl-ThPP Day + Enzyme N6-(lipoyl)lysine Day -> Thiamin diphosphate_c Day + [Dihydrolipoyllysine-residue (2-methylpropanoyl)transferase] S-(2-methylpropanoyl)dihydrolipoyllysine Day in the unknownCompartment3 Day. 2-oxoisovalerate dehydrogenase, putative / 3-methyl-2-oxobutanoate dehydrogenase, putative / branched-chain alpha-keto acid dehydrogenase E1 alpha subunit, putative (EC 1.2.4.4), encoded by AT1G21400 or BCDH BETA1 [AT1G55510] or DIN4 [AT3G13450] or AT5G09300 or AT5G34780.
- (S)-3-Methyl-2-oxopentanoic acid Day + Thiamin diphosphate_c Day -> 2-Methyl-1-hydroxybutyl-ThPP Day + CO2_c Day in the unknownCompartment3 Day. 2-oxoisovalerate dehydrogenase, putative / 3-methyl-2-oxobutanoate dehydrogenase, putative / branched-chain alpha-keto acid dehydrogenase E1 alpha subunit, putative (EC 1.2.4.4), encoded by AT1G21400 or BCDH BETA1 [AT1G55510] or DIN4 [AT3G13450] or AT5G09300 or AT5G34780.
- 2-Methyl-1-hydroxybutyl-ThPP Day + Enzyme N6-(lipoyl)lysine Day -> Thiamin diphosphate_c Day + [Dihydrolipoyllysine-residue (2-methylpropanoyl)transferase] S-(2-methylbutanoyl)dihydrolipoyllysine Day in the unknownCompartment3 Day. 2-oxoisovalerate dehydrogenase, putative / 3-methyl-2-oxobutanoate dehydrogenase, putative / branched-chain alpha-keto acid dehydrogenase E1 alpha subunit, putative (EC 1.2.4.4), encoded by AT1G21400 or BCDH BETA1 [AT1G55510] or DIN4 [AT3G13450] or AT5G09300 or AT5G34780.
- 2-Oxoglutarate_c Day + L-Valine Day <-> 3-Methyl-2-oxobutanoic acid Day + L-Glutamate_c Day in the unknownCompartment3 Day. branched-chain amino acid aminotransferase 1 / branched-chain amino acid transaminase 1 (BCAT1) (EC 2.6.1.6), no gene assigned.
- 3-Methyl-2-oxobutanoic acid Day + Lipoamide Day -> CO2_c Day + S-(2-Methylpropanoyl)-dihydrolipoamide Day in the unknownCompartment3 Day. 2-oxoisovalerate dehydrogenase, putative / 3-methyl-2-oxobutanoate dehydrogenase, putative / branched-chain alpha-keto acid dehydrogenase E1 alpha subunit, putative (EC 1.2.4.4, 2.3.1.-), encoded by AT1G21400 or BCDH BETA1 [AT1G55510] or DIN4 [AT3G13450] or CTF7 [AT4G31400] or AT5G09300 or AT5G34780.
- 2-Oxoglutarate_c Day + L-Isoleucine Day -> 3-Methyl-2-oxopentanoate Day + L-Glutamate_c Day in the unknownCompartment3 Day. branched-chain amino acid aminotransferase (EC 2.6.1.42), encoded by BCAT-2 [AT1G10070] or BCAT7 [AT1G50090] or AT1G50110 or BCAT4 [AT3G19710] or BCAT3 [AT3G49680] or ADCL [AT5G57850].
- 3-Methyl-2-oxopentanoate Day + Lipoamide Day -> CO2_c Day + S-(2-Methylbutanoyl)-dihydrolipoamide Day in the unknownCompartment3 Day. 2-oxoisovalerate dehydrogenase, putative / 3-methyl-2-oxobutanoate dehydrogenase, putative / branched-chain alpha-keto acid dehydrogenase E1 alpha subunit, putative (EC 1.2.4.4), encoded by AT1G21400 or BCDH BETA1 [AT1G55510] or DIN4 [AT3G13450] or AT5G09300 or AT5G34780.